Sterol Biosynthesis in an organism or community that the file does not name
Subsystem of SRR9222086.asm1 (Gibbons-Lab/2021_microbiome_course_data), a genome-scale metabolic model of an organism or community that the file does not name. It holds 4 reactions and 1 gene.
The model file names no subsystems; reactions are grouped by the subsystem or pathway that their identifiers have in BiGG, VMH, KEGG or MetaCyc, so a group may be only a fragment of its pathway.

- CoA + R Mevalonate + 2 NADP+ ⇌ 2 H+ + Hydroxymethylglutaryl CoA + 2 NADPH in the cytosol. Hydroxymethylglutaryl CoA reductase (EC 1.1.1.34), no gene assigned.
- ATP + R Mevalonate → R 5 Phosphomevalonate + ADP + H+ in the cytosol. Mevalonate kinase  atp (EC 2.7.1.36), encoded by k141_121_9.
- R 5 Phosphomevalonate + ATP → R 5 Diphosphomevalonate + ADP in the cytosol. Phosphomevalonate kinase (EC 2.7.4.2), no gene assigned.
- R 5 Diphosphomevalonate + ATP → ADP + CO2 + Isopentenyl diphosphate + Phosphate in the cytosol. Diphosphomevalonate decarboxylase (EC 4.1.1.33), no gene assigned.